One subsystem of KBase model GCF_000024385.1, a genome-scale metabolic model of Thermomonospora curvata DSM 43183: 52 reactions and 54 genes.
The model file names no subsystems; reactions are grouped by the subsystem or pathway that their identifiers have in BiGG, VMH, KEGG or MetaCyc, so a group may be only a fragment of its pathway.

1. guanosine-3',5'-bis(diphosphate) 3'-diphosphohydrolase, EC 3.1.7.2
   H2O + Guanosine 3',5'-bis(diphosphate) => PPi + GDP  (cytosol)
   Genes: TCUR_RS20130
   KEGG R00336

2. ATP:AMP phosphotransferase, EC 2.7.4.3
   ATP + AMP + H+ <=> 2 ADP  (cytosol)
   Genes: TCUR_RS21115
   KEGG R00127

3. 1-(5-Phospho-D-ribosyl)-5-amino-4-imidazolecarboxylate carboxy-lyase, EC 4.1.1.21
   H+ + 5'-Phosphoribosyl-4-carboxy-5-aminoimidazole => CO2 + AIR  (cytosol)
   Genes: (TCUR_RS20225 and TCUR_RS20220) or TCUR_RS20225 or TCUR_RS20220
   KEGG R04209

4. 2-(Formamido)-N1-(5-phosphoribosyl)acetamidine cyclo-ligase (ADP-forming), EC 6.3.3.1
   ATP + 5'-Phosphoribosylformylglycinamidine <=> ADP + Phosphate + H+ + AIR  (cytosol)
   Genes: TCUR_RS01480
   KEGG R04208

5. 2'-Deoxyguanosine 5'-monophosphate phosphohydrolase, EC 3.1.3.5
   H2O + dGMP => Phosphate + Deoxyguanosine  (cytosol)
   Genes: TCUR_RS06695 and TCUR_RS06070
   KEGG R01968

6. dGTP triphosphohydrolase, EC 3.1.5.1
   H2O + dGTP <=> Deoxyguanosine + Triphosphate  (cytosol)
   Genes: TCUR_RS15840
   KEGG R01856

7. Deoxyguanosine:orthophosphate ribosyltransferase, EC 2.4.2.1, 2.4.2.4
   Phosphate + Deoxyguanosine <=> Guanine + deoxyribose-1-phosphate  (cytosol)
   Genes: TCUR_RS20530 and TCUR_RS07705
   KEGG R01969

8. guanosine:phosphate alpha-D-ribosyltransferase, EC 2.4.2.1, 2.4.2.15
   Phosphate + Guanosine <=> Guanine + Ribose 1-phosphate  (cytosol)
   Genes: TCUR_RS20530 and TCUR_RS07705
   KEGG R02147

9. GMP:diphosphate 5-phospho-alpha-D-ribosyltransferase, EC 2.4.2.22, 2.4.2.7, 2.4.2.8
   PRPP + Guanine => PPi + H+ + GMP  (cytosol)
   Genes: TCUR_RS22165
   KEGG R01229

10. Guanosine 5'-monophosphate phosphohydrolase, EC 3.1.3.5
   H2O + GMP => Phosphate + Guanosine  (cytosol)
   Genes: TCUR_RS06695 and TCUR_RS06070
   KEGG R01227

11. ATP:GMP phosphotransferase, EC 2.7.4.8
   ATP + H+ + GMP <=> ADP + GDP  (cytosol)
   Genes: TCUR_RS14830
   KEGG R00332

12. inosine:phosphate alpha-D-ribosyltransferase, EC 2.4.2.1, 2.4.2.15
   Phosphate + Inosine <=> HYXN + Ribose 1-phosphate  (cytosol)
   Genes: TCUR_RS20530 and TCUR_RS07705
   KEGG R01863

13. IMP:diphosphate phospho-D-ribosyltransferase, EC 2.4.2.8
   PRPP + HYXN => PPi + H+ + IMP  (cytosol)
   Genes: TCUR_RS22165
   KEGG R01132

14. IMP:L-aspartate ligase (GDP-forming), EC 6.3.4.4
   GTP + L-Aspartate + IMP => Phosphate + GDP + 2 H+ + Adenylosuccinate  (cytosol)
   Genes: TCUR_RS01010
   KEGG R01135

15. N6-(1,2-dicarboxyethyl)AMP AMP-lyase (fumarate-forming), EC 4.3.2.2
   Adenylosuccinate <=> AMP + Fumarate  (cytosol)
   Genes: TCUR_RS00975
   KEGG R01083

16. 1-(5'-Phosphoribosyl)-5-amino-4-(N-succinocarboxamide)-imidazole AMP-lyase, EC 4.3.2.2
   SAICAR <=> H+ + Fumarate + AICAR  (cytosol)
   Genes: TCUR_RS00975
   KEGG R04559

17. 10-Formyltetrahydrofolate:5'-phosphoribosyl-5-amino-4-imidazolecarboxamide formyltransferase, EC 2.1.2.3
   10-Formyltetrahydrofolate + AICAR <=> Tetrahydrofolate + FAICAR  (cytosol)
   Genes: TCUR_RS20690
   KEGG R04560

18. 10-Formyltetrahydrofolate:5'-phosphoribosylglycinamide formyltransferase, EC 2.1.2.2
   10-Formyltetrahydrofolate + GAR <=> H+ + Tetrahydrofolate + N-Formyl-GAR  (cytosol)
   Genes: TCUR_RS20695
   KEGG R04325

19. 5'-Phosphoribosylformylglycinamide:L-glutamine amido-ligase (ADP-forming), EC 6.3.5.3
   H2O + ATP + L-Glutamine + N-Formyl-GAR => ADP + Phosphate + L-Glutamate + H+ + 5'-Phosphoribosylformylglycinamidine  (cytosol)
   Genes: TCUR_RS01550 and TCUR_RS01540 and TCUR_RS01535
   KEGG R04463

20. IMP 1,2-hydrolase (decyclizing), EC 2.1.2.3, 3.5.4.10
   H2O + IMP <=> FAICAR  (cytosol)
   Genes: TCUR_RS20690
   KEGG R01127

21. Inosine 5'-monophosphate phosphohydrolase, EC 3.1.3.5, 3.1.3.99
   H2O + IMP => Phosphate + Inosine  (cytosol)
   Genes: TCUR_RS06695 and TCUR_RS06070
   KEGG R01126

22. IMP:NAD+ oxidoreductase, EC 1.1.1.205
   H2O + NAD + IMP <=> NADH + H+ + XMP  (cytosol)
   Genes: TCUR_RS12970 and TCUR_RS20880 and TCUR_RS11125 and TCUR_RS10085
   KEGG R01130

23. Xanthosine-5'-phosphate:L-glutamine amido-ligase (AMP-forming), EC 6.3.5.2
   H2O + ATP + L-Glutamine + XMP => PPi + AMP + L-Glutamate + 3 H+ + GMP  (cytosol)
   Genes: TCUR_RS20850
   KEGG R01231

24. Xanthosine 5'-phosphate phosphohydrolase, EC 3.1.3.5
   H2O + XMP => Phosphate + Xanthosine  (cytosol)
   Genes: TCUR_RS06695 and TCUR_RS06070
   KEGG R02719

25. Xanthosine:orthophosphate ribosyltransferase, EC 2.4.2.-, 2.4.2.1
   Phosphate + Xanthosine <=> XAN + Ribose 1-phosphate  (cytosol)
   Genes: TCUR_RS20530 and TCUR_RS07705
   KEGG R02297

26. XMP:pyrophosphate phosphoribosyltransferase, EC 2.4.2.22, 2.4.2.8
   PRPP + XAN => PPi + H+ + XMP  (cytosol)
   Genes: TCUR_RS22165
   KEGG R02142

27. Adenosine:phosphate alpha-D-ribosyltransferase, EC 2.4.2.1
   Phosphate + Adenosine <=> Adenine + Ribose 1-phosphate  (cytosol)
   Genes: TCUR_RS20530 and TCUR_RS07705
   KEGG R01561

28. AMP:diphosphate phospho-D-ribosyltransferase, EC 2.4.2.7, 2.4.2.8
   PRPP + Adenine => PPi + AMP + H+  (cytosol)
   Genes: TCUR_RS10465
   KEGG R00190

29. Deoxyadenosine:orthophosphate ribosyltransferase, EC 2.4.2.1
   Phosphate + Deoxyadenosine <=> Adenine + deoxyribose-1-phosphate  (cytosol)
   Genes: TCUR_RS20530 and TCUR_RS07705
   KEGG R02557

30. Deoxyinosine:orthophosphate ribosyltransferase, EC 2.4.2.1, 2.4.2.4
   Phosphate + Deoxyinosine <=> HYXN + deoxyribose-1-phosphate  (cytosol)
   Genes: TCUR_RS20530 and TCUR_RS07705
   KEGG R02748

31. rxn04457
   5-Hydroxy-2-oxo-4-ureido-2,5-dihydro-1H-imidazole-5-carboxylate => CO2 + (R)-Allantoin  (cytosol)
   KEGG R06605

32. 5-phosphoribosylamine:diphosphate phospho-alpha-D-ribosyltransferase (glutamate-amidating), EC 2.4.2.14
   H2O + L-Glutamine + PRPP => PPi + L-Glutamate + H+ + 5-Phosphoribosylamine  (cytosol)
   Genes: TCUR_RS01485
   KEGG R01072

33. 5-Phospho-D-ribosylamine:glycine ligase (ADP-forming), EC 6.3.4.13
   ATP + Glycine + 5-Phosphoribosylamine => ADP + Phosphate + H+ + GAR  (cytosol)
   Genes: TCUR_RS00980
   KEGG R04144

34. ATP:GDP phosphotransferase, EC 2.7.4.6
   ATP + GDP <=> ADP + GTP  (cytosol)
   Genes: TCUR_RS07575
   KEGG R00330

35. Adenosine 5'-monophosphate phosphohydrolase, EC 3.1.3.5
   H2O + AMP => Phosphate + Adenosine  (cytosol)
   Genes: TCUR_RS06695 and TCUR_RS06070
   KEGG R00183

36. ATP:adenosine 5'-phosphotransferase, EC 2.7.1.20, 2.7.1.74
   ATP + Adenosine <=> ADP + AMP + H+  (cytosol)
   Genes: TCUR_RS15180
   KEGG R00185

37. Adenosine aminohydrolase, EC 3.5.4.4
   H2O + H+ + Adenosine => NH3 + Inosine  (cytosol)
   Genes: TCUR_RS21420 and TCUR_RS20545
   KEGG R01560

38. ATP:(d)GMP phosphotransferase, EC 2.7.4.12, 2.7.4.8
   ATP + H+ + dGMP <=> ADP + dGDP  (cytosol)
   Genes: TCUR_RS14830
   KEGG R02090

39. ATP:dGDP phosphotransferase, EC 2.7.4.6
   ATP + dGDP <=> ADP + dGTP  (cytosol)
   Genes: TCUR_RS07575
   KEGG R01857

40. 1-(5-Phosphoribosyl)-5-amino-4-carboxyimidazole:L-aspartate ligase (ADP-forming), EC 6.3.2.6
   ATP + L-Aspartate + 5'-Phosphoribosyl-4-carboxy-5-aminoimidazole => ADP + Phosphate + H+ + SAICAR  (cytosol)
   Genes: TCUR_RS00965
   KEGG R04591

41. ATP:IDP phosphotransferase, EC 2.7.4.6
   ATP + IDP <=> ADP + ITP  (cytosol)
   Genes: TCUR_RS07575
   KEGG R00722

42. ADPribose ribophosphohydrolase, EC 3.6.1.-, 3.6.1.13, 3.6.1.21
   H2O + ADPribose => AMP + 2 H+ + ribose-5-phosphate  (cytosol)
   Genes: TCUR_RS09890 and TCUR_RS13975
   KEGG R01054_C00117xC03736

43. ATP:sulfate adenylyltransferase, EC 2.7.7.4
   ATP + Sulfate <=> PPi + APS  (cytosol)
   Genes: TCUR_RS04940 or TCUR_RS04945
   KEGG R00529

44. ATP:adenylylsulfate 3'-phosphotransferase, EC 2.7.1.25
   ATP + APS <=> ADP + 3-phosphoadenylylsulfate + H+  (cytosol)
   Genes: TCUR_RS05030
   KEGG R00509

45. ATP:GTP 3'-diphosphotransferase, EC 2.7.6.5
   ATP + GTP <=> AMP + 2 H+ + Guanosine 5'-triphosphate,3'-diphosphate  (cytosol)
   Genes: (TCUR_RS10470 and TCUR_RS08220) or TCUR_RS20130
   KEGG R00429

46. ATP diphosphate-lyase (cyclizing; 3',5'-cyclic-AMP-forming), EC 4.6.1.1
   ATP => PPi + H+ + cAMP  (cytosol)
   Genes: (TCUR_RS20260 and TCUR_RS10815 and TCUR_RS00745) or (TCUR_RS20260 and TCUR_RS10815 and TCUR_RS00745)
   KEGG R00089

47. Urea amidohydrolase, EC 3.5.1.5
   H2O + 2 H+ + Urea => CO2 + 2 NH3  (cytosol)
   Genes: (TCUR_RS15790 and TCUR_RS10225 and TCUR_RS10240 and TCUR_RS10230 and TCUR_RS15785 and TCUR_RS15780) or (TCUR_RS10220 and TCUR_RS15800 and TCUR_RS10215 and TCUR_RS10210 and TCUR_RS15795 and TCUR_RS15805)
   KEGG R00131

48. ATP:dAMP phosphotransferase, EC 2.7.4.11, 2.7.4.3
   ATP + H+ + dAMP <=> ADP + dADP  (cytosol)
   Genes: TCUR_RS21115
   KEGG R01547

49. ATP:dADP phosphotransferase, EC 2.7.4.6
   ATP + dADP <=> ADP + dATP  (cytosol)
   Genes: TCUR_RS07575
   KEGG R01137

50. 2'-Deoxyadenosine 5'-monophosphate phosphohydrolase, EC 3.1.3.5
   H2O + dAMP => Phosphate + Deoxyadenosine  (cytosol)
   Genes: TCUR_RS06695 and TCUR_RS06070
   KEGG R02088

51. Deoxyadenosine aminohydrolase, EC 3.5.4.4
   H2O + H+ + Deoxyadenosine => NH3 + Deoxyinosine  (cytosol)
   Genes: TCUR_RS21420 and TCUR_RS20545
   KEGG R02556

52. 2'-Deoxyadenosine 5'-triphosphate:oxydized-thioredoxin 2'-oxidoreductase, EC 1.17.4.2
   ATP + trdrd => H2O + dATP + trdox  (cytosol)
   KEGG R02014

Subsystem: Purine metabolism